One subsystem of S1SBMLmodel (Benjamin-Reyes-S/MitoCore-curation-workflow), a genome-scale metabolic model of Homo sapiens: 4 reactions and 2 genes.

1. ICDHy Isocitrate + NADP(+) -> 2-oxoglutarate + CO(2) + NADPH, EC 1.1.1.42
   NADP [cytosol] + Isocitrate [cytosol] + 8.29187e-06 Pseudo-metabolite of protein ENSG00000138413 [sMOMENT] + 0.000386891 prot_pool pseudometabolite for unmeasured proteins [autoPACMEN] => NADPH [cytosol] + 2-Oxoglutarate [cytosol] + CO2 [cytosol]
   Genes: IDH1
   KEGG R00267 (R00268 + R01899)

2. ICDHy Isocitrate + NADP(+) -> 2-oxoglutarate + CO(2) + NADPH, EC 1.1.1.42
   NADPH [cytosol] + 2-Oxoglutarate [cytosol] + CO2 [cytosol] + 7.93651e-05 Pseudo-metabolite of protein ENSG00000138413 [sMOMENT] + 0.0037031 prot_pool pseudometabolite for unmeasured proteins [autoPACMEN] => NADP [cytosol] + Isocitrate [cytosol]
   Genes: IDH1
   KEGG R00267 (R00268 + R01899)

3. ACONT Citrate -> Isocitrate, EC 4.2.1.3
   Isocitrate [cytosol] + 5.34188e-05 Pseudo-metabolite of protein ENSG00000122729 [sMOMENT] + 0.00525636 prot_pool pseudometabolite for unmeasured proteins [autoPACMEN] => Citrate [cytosol]
   Genes: ACO1
   KEGG R01324 (R01325 + R01900); MetaNetX MNXR191571

4. ACONT Citrate -> Isocitrate, EC 4.2.1.3
   Citrate [cytosol] + 5.34188e-05 Pseudo-metabolite of protein ENSG00000122729 [sMOMENT] + 0.00525636 prot_pool pseudometabolite for unmeasured proteins [autoPACMEN] => Isocitrate [cytosol]
   Genes: ACO1
   KEGG R01324 (R01325 + R01900); MetaNetX MNXR191571

Subsystem: Reductive carboxylation